One subsystem of SRR9220163.asm1 (Gibbons-Lab/2021_microbiome_course_data), a genome-scale metabolic model of an organism or community that the file does not name: 7 reactions and 3 genes.
The model file names no subsystems; reactions are grouped by the subsystem or pathway that their identifiers have in BiGG, VMH, KEGG or MetaCyc, so a group may be only a fragment of its pathway.

1. Histidinol-phosphate transaminase, EC 2.6.1.9
   L-Glutamate + 3-(Imidazol-4-yl)-2-oxopropyl phosphate => 2-Oxoglutarate + L-Histidinol phosphate  (cytosol)
   Genes: k141_6_19

2. Phosphoribosylpyrophosphate synthetase, EC 2.7.6.1
   ATP + Alpha-D-Ribose 5-phosphate <=> AMP + H+ + 5-Phospho-alpha-D-ribose 1-diphosphate  (cytosol)
   Genes: k141_51_38 or k141_6_3

3. ATP phosphoribosyltransferase, EC 2.4.2.17
   ATP + 5-Phospho-alpha-D-ribose 1-diphosphate => Diphosphate + 1-(5-Phosphoribosyl)-ATP  (cytosol)

4. Phosphoribosyl-ATP pyrophosphatase, EC 3.6.1.31
   H2O + 1-(5-Phosphoribosyl)-ATP => H+ + Diphosphate + 1-(5-Phosphoribosyl)-AMP  (cytosol)

5. Phosphoribosyl-AMP cyclohydrolase, EC 3.5.4.19
   H2O + 1-(5-Phosphoribosyl)-AMP => 1-(5-Phosphoribosyl)-5-[(5-phosphoribosylamino)methylideneamino]imidazole-4-carboxamide  (cytosol)

6. 1-(5-phosphoribosyl)-5-[(5-phosphoribosylamino)methylideneamino)imidazole-4-carboxamide isomerase, EC 5.3.1.16
   1-(5-Phosphoribosyl)-5-[(5-phosphoribosylamino)methylideneamino]imidazole-4-carboxamide <=> 5-[(5-phospho-1-deoxyribulos-1-ylamino)methylideneamino]-1-(5-phosphoribosyl)imidazole-4-carboxamide  (cytosol)

7. Histidinol dehydrogenase, EC 1.1.1.23
   H2O + L-Histidinol + 2 Nicotinamide adenine dinucleotide => 3 H+ + L-Histidine + 2 Nicotinamide adenine dinucleotide - reduced  (cytosol)

Subsystem: Histidine metabolism